One subsystem of 698955.3 (emmamglass/Gardnerella_Pangenome), a genome-scale metabolic model of Gardnerella vaginalis 55152: 8 reactions and 6 genes.
The model file names no subsystems; reactions are grouped by the subsystem or pathway that their identifiers have in BiGG, VMH, KEGG or MetaCyc, so a group may be only a fragment of its pathway.
The model names genes by KEGG entries, such as gvh:HMPREF9231_1298. These are probably homologs, not this organism's own genes.

1. glycine oxidase, EC 1.4.3.19
   Glycine → Iminoglycine + 2 H+  (cytosol)
   Genes: gvh:HMPREF9231_1298

2. rxn02485
   Toxopyrimidine → AIR  (cytosol)
   Genes: gvg:HMPREF0421_20627

3. Hydroxyethylthiazole Kinase, EC 2.7.1.50
   4-Methyl-5--2-hydroxyethyl-thiazole + ATP ⇌ 4-Methyl-5--2-phosphoethyl-thiazole + ADP + H+  (cytosol)
   Genes: gvg:HMPREF0421_20554

4. Hydroxymethylpyrimidine Kinase (Phosphorylating), EC 2.7.1.49
   ATP + Toxopyrimidine ⇌ ADP + H+ + 4-Amino-5-phosphomethyl-2-methylpyrimidine  (cytosol)
   Genes: gvg:HMPREF0421_20209

5. Hydroxymethylpyrimidine Phosphokinase, EC 2.7.4.7
   4-Amino-5-phosphomethyl-2-methylpyrimidine + ATP ⇌ 4-Amino-2-methyl-5-diphosphomethylpyrimidine + ADP  (cytosol)
   Genes: gvg:HMPREF0421_20209

6. Rxnqt-4191.D, EC 3.1.3.-, 3.1.3.100, 3.1.3.2
   Thiamine phosphate + H2O → Thiamin + Phosphate + H+  (cytosol)
   Genes: psuu:Psuf_007680

7. Thiamine Pyrophosphokinase, EC 2.7.6.2
   ATP + Thiamin ⇌ AMP + TPP + H+  (cytosol)
   Genes: gvg:HMPREF0421_21167

8. Thiamin Diphosphate Phosphohydrolase, EC 3.6.1.15
   TPP + H2O ⇌ Phosphate + H+ + Thiamine phosphate  (cytosol)
   Genes: psuu:Psuf_007680

Genes: gvh:HMPREF9231_1298, psuu:Psuf_007680, gvg:HMPREF0421_20627, gvg:HMPREF0421_21167, gvg:HMPREF0421_20554, gvg:HMPREF0421_20209

Subsystem: Thiamine metabolism